# Cardiolipin Biosynthesis CL(i-13:0/a-21:0/25:0/a-25:0) (SMP0370302)

Organism: Homo sapiens
Category: Metabolite Pathway / Metabolic

## Description
Cardiolipin (CL) is an important component of the inner mitochondrial membrane where it constitutes about 20% of the total lipid composition. It is essential for the optimal function of numerous enzymes that are involved in mitochondrial energy metabolism (Wikipedia). Cardiolipin biosynthesis occurs mainly in the mitochondria, but there also exists an alternative synthesis route for CDP-diacylglycerol that takes place in the endoplasmic reticulum. This second route may supplement this pathway. All membrane-localized enzymes are coloured dark green in the image. First, dihydroxyacetone phosphate (or glycerone phosphate) from glycolysis is used by the cytosolic enzyme glycerol-3-phosphate dehydrogenase [NAD(+)] to synthesize sn-glycerol 3-phosphate. Second, the mitochondrial outer membrane enzyme glycerol-3-phosphate acyltransferase esterifies an acyl-group to the sn-1 position of sn-glycerol 3-phosphate to form 1-acyl-sn-glycerol 3-phosphate (lysophosphatidic acid or LPA). Third, the enzyme 1-acyl-sn-glycerol-3-phosphate acyltransferase converts LPA into phosphatidic acid (PA or 1,2-diacyl-sn-glycerol 3-phosphate) by esterifying an acyl-group to the sn-2 position of the glycerol backbone. PA is then transferred to the inner mitochondrial membrane to continue cardiolipin synthesis. Fourth, magnesium-dependent phosphatidate cytidylyltransferase catalyzes the conversion of PA into CDP-diacylglycerol. Fifth, CDP-diacylglycerol--glycerol-3-phosphate 3-phosphatidyltransferase synthesizes phosphatidylglycerophosphate (PGP). Sixth, phosphatidylglycerophosphatase and protein-tyrosine phosphatase dephosphorylates PGP to form phosphatidylglycerol (PG). Last, cardiolipin synthase catalyzes the synthesis of cardiolipin by transferring a phosphatidyl group from a second CDP-diacylglycerol to PG. It requires a divalent metal cation cofactor.

## Reactions among these elements
1. Dihydroxyacetone phosphate + NADH => Glycerol 3-phosphate + NAD; enzyme: Glycerol-3-phosphate dehydrogenase [NAD(+)], cytoplasmic (GPD1)
2. Isotridecanoyl-CoA + Glycerol 3-phosphate => Coenzyme A + LysoPA(i-13:0/0:0); enzyme: Glycerol-3-phosphate acyltransferase (GPAM)
3. LysoPA(i-13:0/0:0) + Anteisoheneicosanoyl-CoA => PA(i-13:0/a-21:0) + Coenzyme A; enzyme: 1-Acyl-sn-glycerol-3-phosphate acyltransferase epsilon (AGPAT5)
4. Cytidine triphosphate + PA(i-13:0/a-21:0) => Pyrophosphate + CDP-DG(i-13:0/a-21:0); enzyme: Phosphatidate cytidylyltransferase 2 (CDS2)
5. CDP-DG(i-13:0/a-21:0) + Glycerol 3-phosphate => PGP(i-13:0/a-21:0) + Cytidine monophosphate; enzyme: CDP-diacylglycerol--glycerol-3-phosphate 3-phosphatidyltransferase, mitochondrial (PGS1)

## Proteins
Glycerol-3-phosphate dehydrogenase [NAD(+)], cytoplasmic (GPD1, P21695); 1-Acyl-sn-glycerol-3-phosphate acyltransferase epsilon (AGPAT5, Q9NUQ2); Phosphatidate cytidylyltransferase 2 (CDS2, O95674); CDP-diacylglycerol--glycerol-3-phosphate 3-phosphatidyltransferase, mitochondrial (PGS1, Q32NB8); Phosphatidylglycerophosphatase and protein-tyrosine phosphatase 1 (PTPMT1, Q8WUK0); Cardiolipin synthase (CRLS1, Q9UJA2); Glycerol-3-phosphate acyltransferase

## Genes in the diagram
GPAM

## Metabolites
Anteisoheneicosanoyl-CoA; CDP-DG(i-13:0/a-21:0); Coenzyme A; Cytidine monophosphate; Cytidine triphosphate; Dihydroxyacetone phosphate; Glycerol 3-phosphate; Hydrogen Ion; Isotridecanoyl-CoA; LysoPA(i-13:0/0:0); NAD; NADH; PA(i-13:0/a-21:0); PG(16:0/16:0); PGP(i-13:0/a-21:0); Phosphate; Pyrophosphate; Water

## References
PMID 16678169, PMID 21173190, PMID 22409430, PMID 16460752, PMID 24549054, PMID 7772607, PMID 14702039, PMID 17974005